Citric Acid Cycle in an organism or community that the file does not name
Subsystem of AalgeraePRA109 (maureencarey/paradigm), a genome-scale metabolic model of an organism or community that the file does not name. It holds 3 reactions.
The model file names no subsystems; reactions are grouped by the subsystem or pathway that their identifiers have in BiGG, VMH, KEGG or MetaCyc, so a group may be only a fragment of its pathway.

reaction | equation | compartment | EC | gene rule | PMID
Fumarase | Fumarate + H2O → L-Malate | cytoplasm | 4.2.1.2 | - | -
Malate dehydrogenase | L-Malate + NAD+ ⇌ H+ + NADH + Oxaloacetate | cytoplasm | 1.1.1.37, 1.1.1.299 | - | -
Citrate synthase | Acetyl-CoA + H2O + Oxaloacetate → Citrate + CoA + H+ | cytoplasm | 2.3.3.16, 2.3.3.3, 2.3.3.1 | - | -